Reactions with no subsystem in Sinorhizobium meliloti 1021 (part 2 of 3)
Subsystem of Sinorhizobium_meliloti_1021_SEED_model (diCenzo-GC/S_meliloti_TnSeq_redundancy), a genome-scale metabolic model of Sinorhizobium meliloti 1021. It holds 460 reactions and 370 genes.

149. isotetradecanoyl-CDPdiacylglycerol-serine O-phosphatidyltransferase, EC 2.7.8.8
   CDP-1,2-diisotetradecanoylglycerol + L-Serine => H+ + Diisotetradecanoylphosphatidylserine + CMP  (cytosol_0)
   Genes: smc00552

150. isotetradecanoyl-phosphatidylserine decarboxylase, EC 4.1.1.65
   2 H+ + Diisotetradecanoylphosphatidylserine <=> CO2 + Diisotetradecanoylphosphatidylethanolamine  (cytosol_0)
   Genes: smc00551

151. glycerol-3-phosphate acyltransferase (C16:1), EC 2.3.1.15
   Hexadecenoyl-ACP + Glycerol-3-phosphate => ACP + 1-hexadec-9-enoyl-sn-glycerol 3-phosphate  (cytosol_0)
   Genes: smc01362 and smc01784

152. 1-hexadec-7-enoyl-sn-glycerol 3-phosphate O-acyltransferase (n-C16:1), EC 2.3.1.51
   Hexadecenoyl-ACP + 1-hexadec-9-enoyl-sn-glycerol 3-phosphate => ACP + 1,2-dihexadec-9-enoyl-sn-glycerol 3-phosphate  (cytosol_0)
   Genes: smc02158 or smc01116

153. diacylglycerol kinase (n-C16:1), EC 2.7.1.107
   ATP + 1,2-Diacyl-sn-glycerol dihexadec-9-enoyl <=> ADP + 1,2-dihexadec-9-enoyl-sn-glycerol 3-phosphate  (cytosol_0)
   Genes: smc04213

154. CDP-diacylglycerol synthetase (n-C16:1), EC 2.7.7.41
   1,2-dihexadec-9-enoyl-sn-glycerol 3-phosphate + CTP <=> PPi + CDP-1,2-dihexadec-9-enoylglycerol  (cytosol_0)
   Genes: smc02157 or smc02096

155. Phosphatidylserine syntase (n-C16:1), EC 2.7.8.8
   L-Serine + CDP-1,2-dihexadec-9-enoylglycerol => H+ + phosphatidylserine dihexadec-9-enoyl + CMP  (cytosol_0)
   Genes: smc00552

156. Phosphatidylserine decarboxylase (n-C16:1), EC 4.1.1.65
   2 H+ + phosphatidylserine dihexadec-9-enoyl <=> CO2 + phosphatidylethanolamine dihexadec-9enoyl  (cytosol_0)
   Genes: smc00551

157. Lysophospholipase L1 (2-acylglycerophosphoethanolamine, n-C16:0) (periplasm), EC 3.1.1.5
   H2O + 1-Acyl-sn-glycero-3-phosphoethanolamine hexadecanoyl <=> H+ + Palmitate + Glycerophosphoethanolamine  (cytosol_0)
   Genes: smc04041 or smc02818

158. Lysophospholipase L2 (2-acylglycerophosphoethanolamine, n-C16:0), EC 3.1.1.5
   2-Acyl-sn-glycero-3-phosphoethanolamine (n-C16:0) + H2O <=> H+ + Palmitate + Glycerophosphoethanolamine  (cytosol_0)
   Genes: smc04041 or smc02818

159. Lysophospholipase L2 (2-acylglycerophosphoglycerol, n-C16:0), EC 3.1.1.5
   H2O + 2-Acyl-sn-glycero-3-phosphoglycerol hexadecanoyl <=> H+ + Palmitate + Glycerophosphoglycerol  (cytosol_0)
   Genes: smc04041 or smc02818

160. Lysophospholipase L1 (2-acylglycerophosphoglycerol, n-C16:0) (periplasm), EC 3.1.1.5
   1-Acyl-sn-glycero-3-phosphoglycerol hexadecanoyl + H2O <=> H+ + Palmitate + Glycerophosphoglycerol  (cytosol_0)
   Genes: smc04041 or smc02818

161. Lysophospholipase L1 (2-acylglycerophosphoglycerol, n-C18:0) (periplasm), EC 3.1.1.5
   H2O + 1-Acyl-sn-glycero-3-phosphoglycerol octadecanoyl <=> ocdca + H+ + Glycerophosphoglycerol  (cytosol_0)
   Genes: smc04041 or smc02818

162. Lysophospholipase L2 (2-acylglycerophosphoglycerol, n-C18:0), EC 3.1.1.5
   H2O + 2-Acyl-sn-glycero-3-phosphoglycerol octadecanoyl <=> ocdca + H+ + Glycerophosphoglycerol  (cytosol_0)
   Genes: smc04041 or smc02818

163. Lysophospholipase L2 (2-acylglycerophosphoethanolamine, n-C18:0), EC 3.1.1.5
   2-Acyl-sn-glycero-3-phosphoethanolamine (n-C18:0) + H2O <=> ocdca + H+ + Glycerophosphoethanolamine  (cytosol_0)
   Genes: smc04041 or smc02818

164. Lysophospholipase L1 (2-acylglycerophosphoethanolamine, n-C16:1) (periplasm), EC 3.1.1.5
   H2O + 1-Acyl-sn-glycero-3-phosphoethanolamine hexadec-9-enoyl <=> H+ + hexadecenoate + Glycerophosphoethanolamine  (cytosol_0)
   Genes: smc04041 or smc02818

165. Lysophospholipase L1 (2-acylglycerophosphoethanolamine, n-C18:1) (periplasm), EC 3.1.1.5
   H2O + L-2-Lysophosphatidylethanolamine <=> octadecenoate + H+ + Glycerophosphoethanolamine  (cytosol_0)
   Genes: smc04041 or smc02818

166. Lysophospholipase L2 (2-acylglycerophosphoethanolamine, n-C18:1), EC 3.1.1.5
   H2O + 2-Acyl-sn-glycero-3-phosphoethanolamine octadec-11-enoyl <=> octadecenoate + H+ + Glycerophosphoethanolamine  (cytosol_0)
   Genes: smc04041 or smc02818

167. Lysophospholipase L1 (2-acylglycerophosphoethanolamine, n-C12:0) (periplasm), EC 3.1.1.5
   1-Acyl-sn-glycero-3-phosphoethanolamine dodecanoyl + H2O <=> H+ + ddca + Glycerophosphoethanolamine  (cytosol_0)
   Genes: smc04041 or smc02818

168. Lysophospholipase L2 (2-acylglycerophosphoethanolamine, n-C12:0), EC 3.1.1.5
   2-Acyl-sn-glycero-3-phosphoethanolamine dodecanoyl + H2O <=> H+ + ddca + Glycerophosphoethanolamine  (cytosol_0)
   Genes: smc04041 or smc02818

169. Lysophospholipase L2 (2-acylglycerophosphoethanolamine, n-C16:1), EC 3.1.1.5
   2-Acyl-sn-glycero-3-phosphoethanolamine hexadec-9-enoyl + H2O <=> H+ + hexadecenoate + Glycerophosphoethanolamine  (cytosol_0)
   Genes: smc04041 or smc02818

170. Lysophospholipase L1 (2-acylglycerophosphoethanolamine, n-C14:1) (periplasm), EC 3.1.1.5
   H2O + 1-Acyl-sn-glycero-3-phosphoethanolamine tetradec-7-enoyl <=> H+ + Glycerophosphoethanolamine + tetradecenoate  (cytosol_0)
   Genes: smc04041 or smc02818

171. Lysophospholipase L1 (2-acylglycerophosphoethanolamine, n-C14:0) (periplasm), EC 3.1.1.5
   H2O + 1-Acyl-sn-glycero-3-phosphoethanolamine tetradecanoyl <=> H+ + Myristic acid + Glycerophosphoethanolamine  (cytosol_0)
   Genes: smc04041 or smc02818

172. Lysophospholipase L2 (2-acylglycerophosphoethanolamine, n-C14:0), EC 3.1.1.5
   2-Acyl-sn-glycero-3-phosphoethanolamine tetradecanoyl + H2O <=> H+ + Myristic acid + Glycerophosphoethanolamine  (cytosol_0)
   Genes: smc04041 or smc02818

173. Lysophospholipase L1 (2-acylglycerophosphoglycerol, n-C14:0) (periplasm), EC 3.1.1.5
   H2O + 1-Acyl-sn-glycero-3-phosphoglycerol tetradecanoyl <=> H+ + Myristic acid + Glycerophosphoglycerol  (cytosol_0)
   Genes: smc04041 or smc02818

174. Lysophospholipase L1 (2-acylglycerophosphoglycerol, n-C12:0) (periplasm), EC 3.1.1.5
   1-Acyl-sn-glycero-3-phosphoglycerol dodecanoyl + H2O <=> H+ + ddca + Glycerophosphoglycerol  (cytosol_0)
   Genes: smc04041 or smc02818

175. Lysophospholipase L2 (2-acylglycerophosphoglycerol, n-C12:0), EC 3.1.1.5
   2-Acyl-sn-glycero-3-phosphoglycerol dodecanoyl + H2O <=> H+ + ddca + Glycerophosphoglycerol  (cytosol_0)
   Genes: smc04041 or smc02818

176. Lysophospholipase L2 (2-acylglycerophosphoglycerol, n-C16:1), EC 3.1.1.5
   H2O + 2-Acyl-sn-glycero-3-phosphoglycerol hexadec-9-enoyl <=> H+ + hexadecenoate + Glycerophosphoglycerol  (cytosol_0)
   Genes: smc04041 or smc02818

177. Lysophospholipase L2 (2-acylglycerophosphoglycerol, n-C14:0), EC 3.1.1.5
   H2O + 2-Acyl-sn-glycero-3-phosphoglycerol tetradecanoyl <=> H+ + Myristic acid + Glycerophosphoglycerol  (cytosol_0)
   Genes: smc04041 or smc02818

178. fatty-acid--CoA ligase (hexadecenoate), peroxisomal, EC 6.2.1.3
   H+ + ATP + hexadecenoate + CoA => Hexadecenoyl-CoA + AMP + PPi  (cytosol_0)
   Genes: smc00592 or smc02162 or smc00965 or smc00261

179. fatty-acid--CoA ligase (octadecenoate), EC 6.2.1.3
   octadecenoate + H+ + ATP + CoA => AMP + Octadecenoyl-CoA + PPi  (cytosol_0)
   Genes: smc00592 or smc02162 or smc00965 or smc00261

180. stearoyl-1-acylglycerol-3-phosphate O-acyltransferase, EC 2.3.1.51
   1-octadecanoyl-sn-glycerol 3-phosphate + strcoa => 1,2-dioctadecanoyl-sn-glycerol 3-phosphate + CoA  (cytosol_0)
   Genes: smc02158 or smc01116

181. CDP-diacylglycerol synthetase (n-C18:0), EC 2.7.7.41
   1,2-dioctadecanoyl-sn-glycerol 3-phosphate + CTP <=> CDP-1,2-dioctadecanoylglycerol + PPi  (cytosol_0)
   Genes: smc02157 or smc02096

182. Phosphatidylserine syntase (n-C18:0), EC 2.7.8.8
   CDP-1,2-dioctadecanoylglycerol + L-Serine => H+ + phosphatidylserine dioctadecanoyl + CMP  (cytosol_0)
   Genes: smc00552

183. Phosphatidylserine decarboxylase (n-C18:0), EC 4.1.1.65
   2 H+ + phosphatidylserine dioctadecanoyl <=> phosphatidylethanolamine dioctadecanoyl + CO2  (cytosol_0)
   Genes: smc00551

184. diacylglycerol kinase (n-C18:0), EC 2.7.1.107
   ATP + 1,2-Diacyl-sn-glycerol dioctadecanoyl <=> 1,2-dioctadecanoyl-sn-glycerol 3-phosphate + ADP  (cytosol_0)
   Genes: smc04213

185. Nod factor sulfotransferase
   Acylated, acetylated, deacetylated tetra-GlcNac + 3-phosphoadenylylsulfate <=> Adenosine 3-5-bisphosphate + Nod factor  (cytosol_0)
   Genes: sma0851

186. Adenosine 3',5'-bisphosphate 3'(2')-phosphohydrolase, EC 3.1.3.7
   Adenosine 3-5-bisphosphate + H2O => H+ + AMP + Phosphate  (cytosol_0)
   Genes: smb21225 or smc01952

187. 1-tetradec-7-enoyl-sn-glycerol 3-phosphate O-acyltransferase (n-C14:1), EC 2.3.1.51
   Tetradecenoyl-ACP + 1-tetradec-7-enoyl-sn-glycerol 3-phosphate => ACP + 1,2-ditetradec-7-enoyl-sn-glycerol 3-phosphate  (cytosol_0)
   Genes: smc02158 or smc01116

188. CDP-diacylglycerol synthetase (n-C14:1), EC 2.7.7.41
   1,2-ditetradec-7-enoyl-sn-glycerol 3-phosphate + CTP <=> PPi + CDP-1,2-ditetradec-7-enoylglycerol  (cytosol_0)
   Genes: smc02157 or smc02096

189. Phosphatidylserine syntase (n-C14:1), EC 2.7.8.8
   L-Serine + CDP-1,2-ditetradec-7-enoylglycerol => H+ + phosphatidylserine ditetradec-7-enoyl + CMP  (cytosol_0)
   Genes: smc00552

190. Phosphatidylserine decarboxylase (n-C14:1), EC 4.1.1.65
   2 H+ + phosphatidylserine ditetradec-7-enoyl <=> phosphatidylethanolamine ditetradec-7-enoyl + CO2  (cytosol_0)
   Genes: smc00551

191. diacylglycerol kinase (n-C14:1), EC 2.7.1.107
   1,2-Diacyl-sn-glycerol ditetradec-7-enoyl + ATP <=> ADP + 1,2-ditetradec-7-enoyl-sn-glycerol 3-phosphate  (cytosol_0)
   Genes: smc04213

192. Lysophospholipase L1 (2-acylglycerophosphotidate, n-C14:1) (periplasm), EC 3.1.1.5
   H2O + 1-tetradec-7-enoyl-sn-glycerol 3-phosphate => H+ + Glycerol-3-phosphate + tetradecenoate  (cytosol_0)
   Genes: smc04041 or smc02818

193. 3-oxoacyl-[acyl-carrier-protein] synthase (n-C16:1), EC 2.3.1.41
   H+ + Malonyl-acyl-carrierprotein- + Tetradecenoyl-ACP => CO2 + ACP + 3-oxo-cis-palm-9-eoyl-[acyl-carrier protein]  (cytosol_0)
   Genes: sma0853 and sma0852

194. 3-oxoacyl-[acyl-carrier-protein] reductase (n-C16:1), EC 1.1.1.100
   H+ + NADPH + 3-oxo-cis-palm-9-eoyl-[acyl-carrier protein] <=> NADP + (R)-3-hydroxy-cis-palm-9-eoyl-[acyl-carrier protein]  (cytosol_0)
   Genes: sma0854

195. 3-hydroxyacyl-[acyl-carrier-protein] dehydratase (n-C16:1), EC 4.2.1.-
   (R)-3-hydroxy-cis-palm-9-eoyl-[acyl-carrier protein] <=> H2O + trans-2-cis-9-palmitoleoyl-[acyl-carrier protein]  (cytosol_0)
   Genes: sma0854

196. 4-methyl-3-oxo-hexanoyl-ACP:NADP+ oxidoreductase, EC 1.1.1.0
   4-methyl-3-oxo-hexanoyl-ACP + H+ + NADPH <=> NADP + 4-methyl-3-hydroxy-hexanoyl-ACP  (cytosol_0)
   Genes: smc02522 or smc00778 or smc00264 or smb20871 or sma1629 or sma1398 or smc02037 or smc00372 or smc01157 or smc00136 or smc01571 or sma2019 or smc00572 or smc04391 or smc02041 or smb21474 or sma2165 or sma1367 or smb20210 or smc01991 or sma1629 or smc00268 or smc00880

197. 4-methyl-3-hydroxy-hexanoyl-ACP hydro-lyase, EC 4.2.1.0
   4-methyl-3-hydroxy-hexanoyl-ACP <=> H2O + 4-methyl-trans-hex-2-enoyl-ACP  (cytosol_0)
   Genes: smc02092 or smc04277

198. 4-methyl-trans-hex-2-enoyl-ACP:NADP+ oxidoreductase (A-specific), EC 1.3.1.0
   H+ + 4-methyl-trans-hex-2-enoyl-ACP + NADPH => NADP + 4-methyl-hexanoyl-ACP  (cytosol_0)
   Genes: smb20493

199. 4-methyl-hexanoyl-ACP:malonyl-[acyl-carrier-protein] C-acyltransferase (decarboxylating), EC 2.3.1.0
   H+ + Malonyl-acyl-carrierprotein- + 4-methyl-hexanoyl-ACP => ACP + CO2 + 6-methyl-3-oxo-octanoyl-ACP  (cytosol_0)
   Genes: (smc01785 and (smc00574 or smc04273 or smc04275)) or smc00327

200. 6-methyl-3-oxo-octanoyl-ACP:NADP+ oxidoreductase, EC 1.1.1.0
   H+ + 6-methyl-3-oxo-octanoyl-ACP + NADPH <=> 6-methyl-3-hydroxy-octanoyl-ACP + NADP  (cytosol_0)
   Genes: smc02522 or smc00778 or smc00264 or smb20871 or sma1629 or sma1398 or smc02037 or smc00372 or smc01157 or smc00136 or smc01571 or sma2019 or smc00572 or smc04391 or smc02041 or smb21474 or sma2165 or sma1367 or smb20210 or smc01991 or sma1629 or smc00268 or smc00880

201. 6-methyl-3-hydroxy-octanoyl-ACP hydro-lyase, EC 4.2.1.0
   6-methyl-3-hydroxy-octanoyl-ACP <=> H2O + 6-methyl-trans-oct-2-enoyl-ACP  (cytosol_0)
   Genes: smc02092 or smc04277

202. 6-methyl-trans-oct-2-enoyl-ACP:NAD+ oxidoreductase (A-specific), EC 1.3.1.0
   H+ + NADH + 6-methyl-trans-oct-2-enoyl-ACP => 6-methyl-octanoyl-ACP + NAD  (cytosol_0)
   Genes: smc00005 or smc00326

203. 6-methyl-octanoyl-ACP:malonyl-[acyl-carrier-protein] C-acyltransferase (decarboxylating), EC 2.3.1.0
   H+ + 6-methyl-octanoyl-ACP + Malonyl-acyl-carrierprotein- => ACP + CO2 + 8-methyl-3-oxo-decanoyl-ACP  (cytosol_0)
   Genes: (smc01785 and (smc00574 or smc04273 or smc04275)) or smc00327

204. 8-methyl-3-oxo-decanoyl-ACP:NADP+ oxidoreductase, EC 1.1.1.0
   H+ + 8-methyl-3-oxo-decanoyl-ACP + NADPH <=> NADP + 8-methyl-3-hydroxy-decanoyl-ACP  (cytosol_0)
   Genes: smc02522 or smc00778 or smc00264 or smb20871 or sma1629 or sma1398 or smc02037 or smc00372 or smc01157 or smc00136 or smc01571 or sma2019 or smc00572 or smc04391 or smc02041 or smb21474 or sma2165 or sma1367 or smb20210 or smc01991 or sma1629 or smc00268 or smc00880

205. 8-methyl-3-hydroxy-decanoyl-ACP hydro-lyase, EC 4.2.1.0
   8-methyl-3-hydroxy-decanoyl-ACP <=> 8-methyl-trans-dec-2-enoyl-ACP + H2O  (cytosol_0)
   Genes: smc02092 or smc04277

206. 8-methyl-trans-dec-2-enoyl-ACP:NADP+ oxidoreductase (A-specific), EC 1.3.1.0
   8-methyl-trans-dec-2-enoyl-ACP + H+ + NADPH => 8-methyl-decanoyl-ACP + NADP  (cytosol_0)
   Genes: smb20493

207. 8-methyl-decanoyl-ACP:malonyl-[acyl-carrier-protein] C-acyltransferase (decarboxylating), EC 2.3.1.0
   8-methyl-decanoyl-ACP + H+ + Malonyl-acyl-carrierprotein- => ACP + CO2 + 10-methyl-3-oxo-dodecanoyl-ACP  (cytosol_0)
   Genes: (smc01785 and (smc00574 or smc04273 or smc04275)) or smc00327

208. 10-methyl-3-oxo-dodecanoyl-ACP:NADP+ oxidoreductase, EC 1.1.1.0
   H+ + 10-methyl-3-oxo-dodecanoyl-ACP + NADPH <=> 10-methyl-3-hydroxy-dodecanoyl-ACP + NADP  (cytosol_0)
   Genes: smc02522 or smc00778 or smc00264 or smb20871 or sma1629 or sma1398 or smc02037 or smc00372 or smc01157 or smc00136 or smc01571 or sma2019 or smc00572 or smc04391 or smc02041 or smb21474 or sma2165 or sma1367 or smb20210 or smc01991 or sma1629 or smc00268 or smc00880

209. 10-methyl-3-hydroxy-dodecanoyl-ACP hydro-lyase, EC 4.2.1.0
   10-methyl-3-hydroxy-dodecanoyl-ACP <=> H2O + 10-methyl-trans-dodec-2-enoyl-ACP  (cytosol_0)
   Genes: smc02092 or smc04277

210. 10-methyl-trans-dodec-2-enoyl-ACP:NAD+ oxidoreductase (A-specific), EC 1.3.1.0
   H+ + NADH + 10-methyl-trans-dodec-2-enoyl-ACP => 10-methyl-dodecanoyl-ACP + NAD  (cytosol_0)
   Genes: smc00005 or smc00326

211. 10-methyl-dodecanoyl-ACP:malonyl-[acyl-carrier-protein] C-acyltransferase (decarboxylating), EC 2.3.1.0
   10-methyl-dodecanoyl-ACP + H+ + Malonyl-acyl-carrierprotein- => ACP + CO2 + 12-methyl-3-oxo-tetra-decanoyl-ACP  (cytosol_0)
   Genes: (smc01785 and (smc00574 or smc04273 or smc04275)) or smc00327

212. 12-methyl-3-oxo-tetra-decanoyl-ACP:NADP+ oxidoreductase, EC 1.1.1.0
   H+ + 12-methyl-3-oxo-tetra-decanoyl-ACP + NADPH <=> 12-methyl-3-hydroxy-tetra-decanoyl-ACP + NADP  (cytosol_0)
   Genes: smc02522 or smc00778 or smc00264 or smb20871 or sma1629 or sma1398 or smc02037 or smc00372 or smc01157 or smc00136 or smc01571 or sma2019 or smc00572 or smc04391 or smc02041 or smb21474 or sma2165 or sma1367 or smb20210 or smc01991 or sma1629 or smc00268 or smc00880

213. 12-methyl-3-hydroxy-tetra-decanoyl-ACP hydro-lyase, EC 4.2.1.0
   12-methyl-3-hydroxy-tetra-decanoyl-ACP <=> H2O + 12-methyl-trans-tetra-dec-2-enoyl-ACP  (cytosol_0)
   Genes: smc02092 or smc04277

214. 12-methyl-trans-tetra-dec-2-enoyl-ACP:NAD+ oxidoreductase (A-specific), EC 1.3.1.0
   H+ + NADH + 12-methyl-trans-tetra-dec-2-enoyl-ACP => 12-methyl-tetra-decanoyl-ACP + NAD  (cytosol_0)
   Genes: smc00005 or smc00326

215. 12-methyl-tetra-decanoyl-ACP:malonyl-[acyl-carrier-protein] C-acyltransferase (decarboxylating), EC 2.3.1.0
   12-methyl-tetra-decanoyl-ACP + H+ + Malonyl-acyl-carrierprotein- => ACP + CO2 + 14-methyl-3-oxo-hexa-decanoyl-ACP  (cytosol_0)
   Genes: (smc01785 and (smc00574 or smc04273 or smc04275)) or smc00327

216. 14-methyl-3-oxo-hexa-decanoyl-ACP:NADP+ oxidoreductase, EC 1.1.1.0
   H+ + 14-methyl-3-oxo-hexa-decanoyl-ACP + NADPH <=> 14-methyl-3-hydroxy-hexa-decanoyl-ACP + NADP  (cytosol_0)
   Genes: smc02522 or smc00778 or smc00264 or smb20871 or sma1629 or sma1398 or smc02037 or smc00372 or smc01157 or smc00136 or smc01571 or sma2019 or smc00572 or smc04391 or smc02041 or smb21474 or sma2165 or sma1367 or smb20210 or smc01991 or sma1629 or smc00268 or smc00880

217. 14-methyl-3-hydroxy-hexa-decanoyl-ACP hydro-lyase, EC 4.2.1.0
   14-methyl-3-hydroxy-hexa-decanoyl-ACP <=> 14-methyl-trans-hexa-dec-2-enoyl-ACP + H2O  (cytosol_0)
   Genes: smc02092 or smc04277

218. 14-methyl-trans-hexa-dec-2-enoyl-ACP:NADP+ oxidoreductase (A-specific), EC 1.3.1.0
   14-methyl-trans-hexa-dec-2-enoyl-ACP + H+ + NADPH => 14-methyl-hexa-decanoyl-ACP + NADP  (cytosol_0)
   Genes: smb20493

219. 14-methyl-hexa-decanoyl-ACP:[acyl-carrier-protein] transferase, EC 2.3.1.0
   14-methyl-hexa-decanoyl-ACP + CoA => fa12coa + ACP  (cytosol_0)
   Genes: unknown gene

220. 14-methyl-trans-hexa-dec-2-enoyl-ACP:NAD+ oxidoreductase (A-specific), EC 1.3.1.0
   14-methyl-trans-hexa-dec-2-enoyl-ACP + H+ + NADH => 14-methyl-hexa-decanoyl-ACP + NAD  (cytosol_0)
   Genes: smc00005 or smc00326

221. 12-methyl-trans-tetra-dec-2-enoyl-ACP:NADP+ oxidoreductase (A-specific), EC 1.3.1.0
   H+ + 12-methyl-trans-tetra-dec-2-enoyl-ACP + NADPH => 12-methyl-tetra-decanoyl-ACP + NADP  (cytosol_0)
   Genes: smb20493

222. 10-methyl-trans-dodec-2-enoyl-ACP:NADP+ oxidoreductase (A-specific), EC 1.3.1.0
   H+ + 10-methyl-trans-dodec-2-enoyl-ACP + NADPH => 10-methyl-dodecanoyl-ACP + NADP  (cytosol_0)
   Genes: smb20493

223. 8-methyl-trans-dec-2-enoyl-ACP:NAD+ oxidoreductase (A-specific), EC 1.3.1.0
   8-methyl-trans-dec-2-enoyl-ACP + H+ + NADH => 8-methyl-decanoyl-ACP + NAD  (cytosol_0)
   Genes: smc00005 or smc00326

224. 6-methyl-trans-oct-2-enoyl-ACP:NADP+ oxidoreductase (A-specific), EC 1.3.1.0
   H+ + 6-methyl-trans-oct-2-enoyl-ACP + NADPH => NADP + 6-methyl-octanoyl-ACP  (cytosol_0)
   Genes: smb20493

225. 4-methyl-trans-hex-2-enoyl-ACP:NAD+ oxidoreductase (A-specific), EC 1.3.1.0
   H+ + 4-methyl-trans-hex-2-enoyl-ACP + NADH => NAD + 4-methyl-hexanoyl-ACP  (cytosol_0)
   Genes: smc00005 or smc00326

226. 3-Hydroxyoctodecanoyl-ACP:NADP+ oxidoreductase, EC 1.1.1.0
   H+ + 3-Oxooctodecanoyl-ACP + NADPH <=> NADP + 3-Hydroxyoctodecanoyl-ACP  (cytosol_0)
   Genes: smc02522 or smc00778 or smc00264 or smb20871 or sma1629 or sma1398 or smc02037 or smc00372 or smc01157 or smc00136 or smc01571 or sma2019 or smc00572 or smc04391 or smc02041 or smb21474 or sma2165 or sma1367 or smb20210 or smc01991 or sma1629 or smc00268 or smc00880

227. trans-Octodec-2-enoyl-ACP hydro-lyase, EC 4.2.1.0
   3-Hydroxyoctodecanoyl-ACP <=> H2O + trans-Octodec-2-enoyl-ACP  (cytosol_0)
   Genes: smc02092 or smc04277

228. Octodecanoyl-ACP:NADP+ oxidoreductase (A-specific), EC 1.3.1.0
   H+ + trans-Octodec-2-enoyl-ACP + NADPH => NADP + Octodecanoyl-ACP  (cytosol_0)
   Genes: smb20493

229. trans-Octodec-2-enoyl-ACP:NAD+ oxidoreductase (A-specific), EC 1.3.1.0
   H+ + NADH + trans-Octodec-2-enoyl-ACP => Octodecanoyl-ACP + NAD  (cytosol_0)
   Genes: smc00005 or smc00326

230. 9-methyl-decanoyl-ACP:malonyl-[acyl-carrier-protein] C-acyltransferase (decarboxylating), EC 2.3.1.0
   9-methyl-decanoyl-ACP + H+ + Malonyl-acyl-carrierprotein- => ACP + CO2 + 11-methyl-3-oxo-dodecanoyl-ACP  (cytosol_0)
   Genes: (smc01785 and (smc00574 or smc04273 or smc04275)) or smc00327

231. 11-methyl-3-oxo-dodecanoyl-ACP:NADP+ oxidoreductase, EC 1.1.1.0
   H+ + 11-methyl-3-oxo-dodecanoyl-ACP + NADPH <=> 11-methyl-3-hydroxy-dodecanoyl-ACP + NADP  (cytosol_0)
   Genes: smc02522 or smc00778 or smc00264 or smb20871 or sma1629 or sma1398 or smc02037 or smc00372 or smc01157 or smc00136 or smc01571 or sma2019 or smc00572 or smc04391 or smc02041 or smb21474 or sma2165 or sma1367 or smb20210 or smc01991 or sma1629 or smc00268 or smc00880

232. 11-methyl-3-hydroxy-dodecanoyl-ACP hydro-lyase, EC 4.2.1.0
   11-methyl-3-hydroxy-dodecanoyl-ACP <=> H2O + 11-methyl-trans-dodec-2-enoyl-ACP  (cytosol_0)
   Genes: smc02092 or smc04277

233. 11-methyl-trans-dodec-2-enoyl-ACP:NAD+ oxidoreductase (A-specific), EC 1.3.1.0
   H+ + NADH + 11-methyl-trans-dodec-2-enoyl-ACP => NAD + 11-methyl-dodecanoyl-ACP  (cytosol_0)
   Genes: smc00005 or smc00326

234. 11-methyl-dodecanoyl-ACP:malonyl-[acyl-carrier-protein] C-acyltransferase (decarboxylating), EC 2.3.1.0
   H+ + Malonyl-acyl-carrierprotein- + 11-methyl-dodecanoyl-ACP => 13-methyl-3-oxo-tetra-decanoyl-ACP + ACP + CO2  (cytosol_0)
   Genes: (smc01785 and (smc00574 or smc04273 or smc04275)) or smc00327

235. 13-methyl-3-oxo-tetra-decanoyl-ACP:NADP+ oxidoreductase, EC 1.1.1.0
   13-methyl-3-oxo-tetra-decanoyl-ACP + H+ + NADPH <=> NADP + 13-methyl-3-hydroxy-tetra-decanoyl-ACP  (cytosol_0)
   Genes: smc02522 or smc00778 or smc00264 or smb20871 or sma1629 or sma1398 or smc02037 or smc00372 or smc01157 or smc00136 or smc01571 or sma2019 or smc00572 or smc04391 or smc02041 or smb21474 or sma2165 or sma1367 or smb20210 or smc01991 or sma1629 or smc00268 or smc00880

236. 13-methyl-3-hydroxy-tetra-decanoyl-ACP hydro-lyase, EC 4.2.1.0
   13-methyl-3-hydroxy-tetra-decanoyl-ACP <=> H2O + 13-methyl-trans-tetra-dec-2-enoyl-ACP  (cytosol_0)
   Genes: smc02092 or smc04277

237. 13-methyl-trans-tetra-dec-2-enoyl-ACP:NAD+ oxidoreductase (A-specific), EC 1.3.1.0
   H+ + NADH + 13-methyl-trans-tetra-dec-2-enoyl-ACP => 13-methyl-tetra-decanoyl-ACP + NAD  (cytosol_0)
   Genes: smc00005 or smc00326

238. 13-methyl-tetra-decanoyl-ACP:malonyl-[acyl-carrier-protein] C-acyltransferase (decarboxylating), EC 2.3.1.0
   13-methyl-tetra-decanoyl-ACP + H+ + Malonyl-acyl-carrierprotein- => 15-methyl-3-oxo-hexa-decanoyl-ACP + ACP + CO2  (cytosol_0)
   Genes: (smc01785 and (smc00574 or smc04273 or smc04275)) or smc00327

239. 15-methyl-3-oxo-hexa-decanoyl-ACP:NADP+ oxidoreductase, EC 1.1.1.0
   15-methyl-3-oxo-hexa-decanoyl-ACP + H+ + NADPH <=> NADP + 15-methyl-3-hydroxy-hexa-decanoyl-ACP  (cytosol_0)
   Genes: smc02522 or smc00778 or smc00264 or smb20871 or sma1629 or sma1398 or smc02037 or smc00372 or smc01157 or smc00136 or smc01571 or sma2019 or smc00572 or smc04391 or smc02041 or smb21474 or sma2165 or sma1367 or smb20210 or smc01991 or sma1629 or smc00268 or smc00880

240. 15-methyl-3-hydroxy-hexa-decanoyl-ACP hydro-lyase, EC 4.2.1.0
   15-methyl-3-hydroxy-hexa-decanoyl-ACP <=> H2O + 15-methyl-trans-hexa-dec-2-enoyl-ACP  (cytosol_0)
   Genes: smc02092 or smc04277

241. 15-methyl-trans-hexa-dec-2-enoyl-ACP:NAD+ oxidoreductase (A-specific), EC 1.3.1.0
   H+ + NADH + 15-methyl-trans-hexa-dec-2-enoyl-ACP => NAD + 15-methyl-hexa-decanoyl-ACP  (cytosol_0)
   Genes: smc00005 or smc00326

242. 15-methyl-hexa-decanoyl-ACP:[acyl-carrier-protein] transferase, EC 2.3.1.0
   15-methyl-hexa-decanoyl-ACP + CoA => ACP + fa11coa  (cytosol_0)
   Genes: unknown gene

243. 15-methyl-trans-hexa-dec-2-enoyl-ACP:NADP+ oxidoreductase (A-specific), EC 1.3.1.0
   H+ + 15-methyl-trans-hexa-dec-2-enoyl-ACP + NADPH => NADP + 15-methyl-hexa-decanoyl-ACP  (cytosol_0)
   Genes: smb20493

244. 13-methyl-trans-tetra-dec-2-enoyl-ACP:NADP+ oxidoreductase (A-specific), EC 1.3.1.0
   H+ + 13-methyl-trans-tetra-dec-2-enoyl-ACP + NADPH => 13-methyl-tetra-decanoyl-ACP + NADP  (cytosol_0)
   Genes: smb20493

245. 11-methyl-trans-dodec-2-enoyl-ACP:NADP+ oxidoreductase (A-specific), EC 1.3.1.0
   H+ + 11-methyl-trans-dodec-2-enoyl-ACP + NADPH => NADP + 11-methyl-dodecanoyl-ACP  (cytosol_0)
   Genes: smb20493

246. 6-methyl-heptanoyl-ACP:malonyl-[acyl-carrier-protein] C-acyltransferase (decarboxylating), EC 2.3.1.0
   H+ + Malonyl-acyl-carrierprotein- + 6-methyl-heptanoyl-ACP => 8-methyl-3-oxo-nonanoyl-ACP + ACP + CO2  (cytosol_0)
   Genes: (smc01785 and (smc00574 or smc04273 or smc04275)) or smc00327

247. 8-methyl-3-oxo-nonanoyl-ACP:NADP+ oxidoreductase, EC 1.1.1.0
   8-methyl-3-oxo-nonanoyl-ACP + H+ + NADPH <=> 8-methyl-3-hydroxy-nonanoyl-ACP + NADP  (cytosol_0)
   Genes: smc02522 or smc00778 or smc00264 or smb20871 or sma1629 or sma1398 or smc02037 or smc00372 or smc01157 or smc00136 or smc01571 or sma2019 or smc00572 or smc04391 or smc02041 or smb21474 or sma2165 or sma1367 or smb20210 or smc01991 or sma1629 or smc00268 or smc00880

248. 8-methyl-3-hydroxy-nonanoyl-ACP hydro-lyase, EC 4.2.1.0
   8-methyl-3-hydroxy-nonanoyl-ACP <=> 8-methyl-trans-non-2-enoyl-ACP + H2O  (cytosol_0)
   Genes: smc02092 or smc04277

249. 8-methyl-trans-non-2-enoyl-ACP:NAD+ oxidoreductase (A-specific), EC 1.3.1.0
   8-methyl-trans-non-2-enoyl-ACP + H+ + NADH => 8-methyl-nonanoyl-ACP + NAD  (cytosol_0)
   Genes: smc00005 or smc00326

250. 8-methyl-nonanoyl-ACP:malonyl-[acyl-carrier-protein] C-acyltransferase (decarboxylating), EC 2.3.1.0
   8-methyl-nonanoyl-ACP + H+ + Malonyl-acyl-carrierprotein- => ACP + 10-methyl-3-oxo-undecanoyl-ACP + CO2  (cytosol_0)
   Genes: (smc01785 and (smc00574 or smc04273 or smc04275)) or smc00327

251. 10-methyl-3-oxo-undecanoyl-ACP:NADP+ oxidoreductase, EC 1.1.1.0
   H+ + 10-methyl-3-oxo-undecanoyl-ACP + NADPH <=> NADP + 10-methyl-3-hydroxy-undecanoyl-ACP  (cytosol_0)
   Genes: smc02522 or smc00778 or smc00264 or smb20871 or sma1629 or sma1398 or smc02037 or smc00372 or smc01157 or smc00136 or smc01571 or sma2019 or smc00572 or smc04391 or smc02041 or smb21474 or sma2165 or sma1367 or smb20210 or smc01991 or sma1629 or smc00268 or smc00880

252. 10-methyl-3-hydroxy-undecanoyl-ACP hydro-lyase, EC 4.2.1.0
   10-methyl-3-hydroxy-undecanoyl-ACP <=> H2O + 10-methyl-trans-undec-2-enoyl-ACP  (cytosol_0)
   Genes: smc02092 or smc04277

253. 10-methyl-trans-undec-2-enoyl-ACP:NAD+ oxidoreductase (A-specific), EC 1.3.1.0
   H+ + NADH + 10-methyl-trans-undec-2-enoyl-ACP => NAD + 10-methyl-undecanoyl-ACP  (cytosol_0)
   Genes: smc00005 or smc00326

254. 10-methyl-undecanoyl-ACP:malonyl-[acyl-carrier-protein] C-acyltransferase (decarboxylating), EC 2.3.1.0
   H+ + Malonyl-acyl-carrierprotein- + 10-methyl-undecanoyl-ACP => 12-methyl-3-oxo-tridecanoyl-ACP + ACP + CO2  (cytosol_0)
   Genes: (smc01785 and (smc00574 or smc04273 or smc04275)) or smc00327

255. 12-methyl-3-oxo-tridecanoyl-ACP:NADP+ oxidoreductase, EC 1.1.1.0
   12-methyl-3-oxo-tridecanoyl-ACP + H+ + NADPH <=> NADP + 12-methyl-3-hydroxy-tridecanoyl-ACP  (cytosol_0)
   Genes: smc02522 or smc00778 or smc00264 or smb20871 or sma1629 or sma1398 or smc02037 or smc00372 or smc01157 or smc00136 or smc01571 or sma2019 or smc00572 or smc04391 or smc02041 or smb21474 or sma2165 or sma1367 or smb20210 or smc01991 or sma1629 or smc00268 or smc00880

256. 12-methyl-3-hydroxy-tridecanoyl-ACP hydro-lyase, EC 4.2.1.0
   12-methyl-3-hydroxy-tridecanoyl-ACP <=> H2O + 12-methyl-trans-tridec-2-enoyl-ACP  (cytosol_0)
   Genes: smc02092 or smc04277

257. 12-methyl-trans-tridec-2-enoyl-ACP:NADP+ oxidoreductase (A-specific), EC 1.3.1.0
   H+ + 12-methyl-trans-tridec-2-enoyl-ACP + NADPH => NADP + 12-methyl-tridecanoyl-ACP  (cytosol_0)
   Genes: smb20493

258. 12-methyl-tridecanoyl-ACP:malonyl-[acyl-carrier-protein] C-acyltransferase (decarboxylating), EC 2.3.1.0
   H+ + 12-methyl-tridecanoyl-ACP + Malonyl-acyl-carrierprotein- => ACP + CO2 + 14-methyl-3-oxo-pentadecanoyl-ACP  (cytosol_0)
   Genes: (smc01785 and (smc00574 or smc04273 or smc04275)) or smc00327

259. 14-methyl-3-oxo-pentadecanoyl-ACP:NADP+ oxidoreductase, EC 1.1.1.0
   H+ + 14-methyl-3-oxo-pentadecanoyl-ACP + NADPH <=> NADP + 14-methyl-3-hydroxy-pentadecanoyl-ACP  (cytosol_0)
   Genes: smc02522 or smc00778 or smc00264 or smb20871 or sma1629 or sma1398 or smc02037 or smc00372 or smc01157 or smc00136 or smc01571 or sma2019 or smc00572 or smc04391 or smc02041 or smb21474 or sma2165 or sma1367 or smb20210 or smc01991 or sma1629 or smc00268 or smc00880

260. 14-methyl-3-hydroxy-pentadecanoyl-ACP hydro-lyase, EC 4.2.1.0
   14-methyl-3-hydroxy-pentadecanoyl-ACP <=> 14-methyl-trans-pentadec-2-enoyl-ACP + H2O  (cytosol_0)
   Genes: smc02092 or smc04277

261. 14-methyl-trans-pentadec-2-enoyl-ACP:NADP+ oxidoreductase (A-specific), EC 1.3.1.0
   14-methyl-trans-pentadec-2-enoyl-ACP + H+ + NADPH => 14-methyl-pentadecanoyl-ACP + NADP  (cytosol_0)
   Genes: smb20493

262. 14-methyl-trans-pentadec-2-enoyl-ACP:NAD+ oxidoreductase (A-specific), EC 1.3.1.0
   14-methyl-trans-pentadec-2-enoyl-ACP + H+ + NADH => 14-methyl-pentadecanoyl-ACP + NAD  (cytosol_0)
   Genes: smc00005 or smc00326

263. 12-methyl-trans-tridec-2-enoyl-ACP:NAD+ oxidoreductase (A-specific), EC 1.3.1.0
   H+ + NADH + 12-methyl-trans-tridec-2-enoyl-ACP => 12-methyl-tridecanoyl-ACP + NAD  (cytosol_0)
   Genes: smc00005 or smc00326

264. 10-methyl-trans-undec-2-enoyl-ACP:NADP+ oxidoreductase (A-specific), EC 1.3.1.0
   H+ + 10-methyl-trans-undec-2-enoyl-ACP + NADPH => NADP + 10-methyl-undecanoyl-ACP  (cytosol_0)
   Genes: smb20493

265. 8-methyl-trans-non-2-enoyl-ACP:NADP+ oxidoreductase (A-specific), EC 1.3.1.0
   8-methyl-trans-non-2-enoyl-ACP + H+ + NADPH => 8-methyl-nonanoyl-ACP + NADP  (cytosol_0)
   Genes: smb20493

266. 7-methyl-octanoyl-ACP:malonyl-[acyl-carrier-protein] C-acyltransferase (decarboxylating), EC 2.3.1.0
   H+ + Malonyl-acyl-carrierprotein- + 7-methyl-octanoyl-ACP => 9-methyl-3-oxo-decanoyl-ACP + ACP + CO2  (cytosol_0)
   Genes: (smc01785 and (smc00574 or smc04273 or smc04275)) or smc00327

267. 9-methyl-3-oxo-decanoyl-ACP:NADP+ oxidoreductase, EC 1.1.1.0
   9-methyl-3-oxo-decanoyl-ACP + H+ + NADPH <=> NADP + 9-methyl-3-hydroxy-decanoyl-ACP  (cytosol_0)
   Genes: smc02522 or smc00778 or smc00264 or smb20871 or sma1629 or sma1398 or smc02037 or smc00372 or smc01157 or smc00136 or smc01571 or sma2019 or smc00572 or smc04391 or smc02041 or smb21474 or sma2165 or sma1367 or smb20210 or smc01991 or sma1629 or smc00268 or smc00880

268. 9-methyl-3-hydroxy-decanoyl-ACP hydro-lyase, EC 4.2.1.0
   9-methyl-3-hydroxy-decanoyl-ACP <=> H2O + 9-methyl-trans-dec-2-enoyl-ACP  (cytosol_0)
   Genes: smc02092 or smc04277

269. 9-methyl-trans-dec-2-enoyl-ACP:NAD+ oxidoreductase (A-specific), EC 1.3.1.0
   H+ + NADH + 9-methyl-trans-dec-2-enoyl-ACP => 9-methyl-decanoyl-ACP + NAD  (cytosol_0)
   Genes: smc00005 or smc00326

270. 9-methyl-trans-dec-2-enoyl-ACP:NADP+ oxidoreductase (A-specific), EC 1.3.1.0
   H+ + 9-methyl-trans-dec-2-enoyl-ACP + NADPH => 9-methyl-decanoyl-ACP + NADP  (cytosol_0)
   Genes: smb20493

271. 4-methyl-pentanoyl-ACP:malonyl-[acyl-carrier-protein] C-acyltransferase (decarboxylating), EC 2.3.1.0
   H+ + Malonyl-acyl-carrierprotein- + 4-methyl-pentanoyl-ACP => 6-methyl-3-oxo-heptanoyl-ACP + ACP + CO2  (cytosol_0)
   Genes: (smc01785 and (smc00574 or smc04273 or smc04275)) or smc00327

272. 6-methyl-3-oxo-heptanoyl-ACP:NADP+ oxidoreductase, EC 1.1.1.0
   6-methyl-3-oxo-heptanoyl-ACP + H+ + NADPH <=> NADP + 6-methyl-3-hydroxy-heptanoyl-ACP  (cytosol_0)
   Genes: smc02522 or smc00778 or smc00264 or smb20871 or sma1629 or sma1398 or smc02037 or smc00372 or smc01157 or smc00136 or smc01571 or sma2019 or smc00572 or smc04391 or smc02041 or smb21474 or sma2165 or sma1367 or smb20210 or smc01991 or sma1629 or smc00268 or smc00880

273. 6-methyl-3-hydroxy-heptanoyl-ACP hydro-lyase, EC 4.2.1.0
   6-methyl-3-hydroxy-heptanoyl-ACP <=> H2O + 6-methyl-trans-hept-2-enoyl-ACP  (cytosol_0)
   Genes: smc02092 or smc04277

274. 6-methyl-trans-hept-2-enoyl-ACP:NADP+ oxidoreductase (A-specific), EC 1.3.1.0
   H+ + 6-methyl-trans-hept-2-enoyl-ACP + NADPH => NADP + 6-methyl-heptanoyl-ACP  (cytosol_0)
   Genes: smb20493

275. 6-methyl-trans-hept-2-enoyl-ACP:NAD+ oxidoreductase (A-specific), EC 1.3.1.0
   H+ + 6-methyl-trans-hept-2-enoyl-ACP + NADH => NAD + 6-methyl-heptanoyl-ACP  (cytosol_0)
   Genes: smc00005 or smc00326

276. 5-methyl-hexanoyl-ACP:malonyl-[acyl-carrier-protein] C-acyltransferase (decarboxylating), EC 2.3.1.0
   H+ + 5-methyl-hexanoyl-ACP + Malonyl-acyl-carrierprotein- => ACP + CO2 + 7-methyl-3-oxo-octanoyl-ACP  (cytosol_0)
   Genes: (smc01785 and (smc00574 or smc04273 or smc04275)) or smc00327

277. 7-methyl-3-oxo-octanoyl-ACP:NADP+ oxidoreductase, EC 1.1.1.0
   H+ + 7-methyl-3-oxo-octanoyl-ACP + NADPH <=> NADP + 7-methyl-3-hydroxy-octanoyl-ACP  (cytosol_0)
   Genes: smc02522 or smc00778 or smc00264 or smb20871 or sma1629 or sma1398 or smc02037 or smc00372 or smc01157 or smc00136 or smc01571 or sma2019 or smc00572 or smc04391 or smc02041 or smb21474 or sma2165 or sma1367 or smb20210 or smc01991 or sma1629 or smc00268 or smc00880

278. 7-methyl-3-hydroxy-octanoyl-ACP hydro-lyase, EC 4.2.1.0
   7-methyl-3-hydroxy-octanoyl-ACP <=> 7-methyl-trans-oct-2-enoyl-ACP + H2O  (cytosol_0)
   Genes: smc02092 or smc04277

279. 7-methyl-trans-oct-2-enoyl-ACP:NADP+ oxidoreductase (A-specific), EC 1.3.1.0
   7-methyl-trans-oct-2-enoyl-ACP + H+ + NADPH => NADP + 7-methyl-octanoyl-ACP  (cytosol_0)
   Genes: smb20493

280. 7-methyl-trans-oct-2-enoyl-ACP:NAD+ oxidoreductase (A-specific), EC 1.3.1.0
   7-methyl-trans-oct-2-enoyl-ACP + H+ + NADH => NAD + 7-methyl-octanoyl-ACP  (cytosol_0)
   Genes: smc00005 or smc00326

281. 2-methylpropionyl-ACP:malonyl-[acyl-carrier-protein] C-acyltransferase (decarboxylating), EC 2.3.1.0
   H+ + Malonyl-acyl-carrierprotein- + isobutyryl-ACP => ACP + CO2 + 4-methyl-3-oxo-pentanoyl-ACP  (cytosol_0)
   Genes: (smc01785 and (smc00574 or smc04273 or smc04275)) or smc00327